AGORA2 Lactobacillus reuteri CF48 3A: Exchange/demand reaction
Organism: Lactobacillus reuteri CF48 3A
143 reactions and 115 genes.
Reactions are grouped by the subsystem they have in other AGORA2 strains.

1. Demand for ATP, Cytosolic
   ATP + H2O -> ADP + H+ + phosphate  (cytoplasm)

2. DNA replication
   -> DNA replication  (cytoplasm)
   Genes: (525341.3.peg.1014 and 525341.3.peg.1656 and 525341.3.peg.1671 and 525341.3.peg.1946 and 525341.3.peg.1947 and 525341.3.peg.217 and 525341.3.peg.218 and 525341.3.peg.221 and 525341.3.peg.222 and 525341.3.peg.224 and 525341.3.peg.230 and 525341.3.peg.564 and 525341.3.peg.570 and 525341.3.peg.708 and 525341.3.peg.807 and 525341.3.peg.821 and 525341.3.peg.824 and 525341.3.peg.825 and 525341.3.peg.855 and 525341.3.peg.908 and 525341.3.peg.909 and 525341.3.peg.914 and 525341.3.peg.921 and 525341.3.peg.967) or (525341.3.peg.1014 and 525341.3.peg.1656 and 525341.3.peg.1671 and 525341.3.peg.1946 and 525341.3.peg.1947 and 525341.3.peg.217 and 525341.3.peg.218 and 525341.3.peg.221 and 525341.3.peg.222 and 525341.3.peg.224 and 525341.3.peg.230 and 525341.3.peg.564 and 525341.3.peg.570 and 525341.3.peg.807 and 525341.3.peg.821 and 525341.3.peg.824 and 525341.3.peg.825 and 525341.3.peg.855 and 525341.3.peg.908 and 525341.3.peg.909 and 525341.3.peg.914 and 525341.3.peg.921)

3. Protein biosynthesis
   -> Protein biosynthesis  (cytoplasm)
   Genes: 525341.3.peg.1012 and 525341.3.peg.1013 and 525341.3.peg.1028 and 525341.3.peg.1033 and 525341.3.peg.1065 and 525341.3.peg.1085 and 525341.3.peg.1092 and 525341.3.peg.1226 and 525341.3.peg.1414 and 525341.3.peg.1500 and 525341.3.peg.1529 and 525341.3.peg.1533 and 525341.3.peg.1646 and 525341.3.peg.1652 and 525341.3.peg.1663 and 525341.3.peg.1670 and 525341.3.peg.1688 and 525341.3.peg.1690 and 525341.3.peg.1703 and 525341.3.peg.1704 and 525341.3.peg.1714 and 525341.3.peg.1828 and 525341.3.peg.1837 and 525341.3.peg.1942 and 525341.3.peg.1943 and 525341.3.peg.1944 and 525341.3.peg.1952 and 525341.3.peg.1953 and 525341.3.peg.1958 and 525341.3.peg.1960 and 525341.3.peg.1961 and 525341.3.peg.1962 and 525341.3.peg.1966 and 525341.3.peg.1967 and 525341.3.peg.1968 and 525341.3.peg.1969 and 525341.3.peg.1970 and 525341.3.peg.1971 and 525341.3.peg.1972 and 525341.3.peg.1973 and 525341.3.peg.1974 and 525341.3.peg.1975 and 525341.3.peg.1976 and 525341.3.peg.1977 and 525341.3.peg.1978 and 525341.3.peg.1979 and 525341.3.peg.1980 and 525341.3.peg.1981 and 525341.3.peg.1982 and 525341.3.peg.1983 and 525341.3.peg.1984 and 525341.3.peg.1985 and 525341.3.peg.1986 and 525341.3.peg.216 and 525341.3.peg.223 and 525341.3.peg.225 and 525341.3.peg.229 and 525341.3.peg.297 and 525341.3.peg.340 and 525341.3.peg.355 and 525341.3.peg.378 and 525341.3.peg.416 and 525341.3.peg.420 and 525341.3.peg.423 and 525341.3.peg.582 and 525341.3.peg.583 and 525341.3.peg.710 and 525341.3.peg.711 and 525341.3.peg.722 and 525341.3.peg.733 and 525341.3.peg.734 and 525341.3.peg.760 and 525341.3.peg.785 and 525341.3.peg.922 and 525341.3.peg.923 and 525341.3.peg.936 and 525341.3.peg.939 and 525341.3.peg.968 and 525341.3.peg.975

4. RNA transcription
   -> RNA transcription  (cytoplasm)
   Genes: 525341.3.peg.1431 and 525341.3.peg.1649 and 525341.3.peg.1657 and 525341.3.peg.1707 and 525341.3.peg.1708 and 525341.3.peg.1959 and 525341.3.peg.215 and 525341.3.peg.237 and 525341.3.peg.238 and 525341.3.peg.809 and 525341.3.peg.920 and 525341.3.peg.965

Boundary reactions, cytoplasm, leaves the system: 2-Oxobutanoate; glycolaldehyde; Sodium; cardiolipin (tetratetradecanoyl, n-C14:0); cardiolipin (tetrahexadecanoyl, n-C16:0); cardiolipin (tetraoctadecanoyl, n-C18:0); cardiolipin (14-methyl-pentadecanoyl, iso-C16); teichuronic acid (GlcA + GalNac, 45 repeating unit).

Boundary reactions, cytoplasm, both ways: 4,5-dihydroxy-2,3-pentanedione; Produced biomass; Peptidoglycan polymer (n-1 subunits); 5,6-Dimethylbenzimidazole.

Boundary reactions, extracellular, both ways: (S)-propane-1,2-diol; Propane-1,3-diol; 4-Aminobenzoate; 4-Amino-5-hydroxymethyl-2-methylpyrimidine; 5-Fluorouracil; 5-Methyltetrahydrofolate; 7-Aminoclonazepam; chenodeoxycholate; Acetate; Acetaldehyde; Adenine; Adenosylcobalamin; D-alanine; L-alanine; 7-Amino Nitrozepam; L-arabinose; L-arginine; Arsenobetaine; L-asparagine; L-aspartate; Biotin; benzoate; Benzamide; calcium(2+); Cob(I)alamin; Cadmium; Chloramphenicol; Cholate; Chloride; Carbon dioxide; Co2+; crotonobetaine; Cu2+; L-cysteine; Clonazepam; Dextrin; glycochenodeoxycholate; 5,6-Dihydro-5-fluorouracil; Diacetyl; 2-deoxy-D-ribose; Ethanol; 5-Fluorocytosine; Fe2+; Fe3+; Folate; Formate; D-Fructose; Fumarate; D-Galactose; galactitol; gamma-butyrobetaine; glycocholate; D-glucose; D-gluconate; L-glutamine; L-glutamate; Glycine; glycine betaine; Glycerol; Guanine; proton; Water; Hydrogen sulfide; Hg2+; L-histidine; Hypoxanthine; L-isoleucine; potassium; D-lactate; L-lactate; Lactulose; L-leucine; L-lysine; Maltose; mannotriose (beta-1,4); Melibiose; D-Methionine; L-methionine; L-Methionine Sulfoxide; magnesium; Mn2+; Sodium; Nicotinate; Nicotinamide; Nitrosochloramphenicol; Ammonium; NMN; Nitrite; Nitrate; Nitrazepam, Benzalin, Neozepam; O2; Ornithine; Lead; L-phenylalanine; hydrogenphosphate; (R)-Pantothenate; Propanal; 1-Propanol; L-proline; Putrescine; Pyridoxal; Pyridoxine; Raffinose; D-ribose; Riboflavin; O-Succinylbenzoyl-CoA; D-serine; L-serine; sulfate; Spermidine; Stachyose; Succinate; Sucrose; Taurine; taurocholate; taurochenodeoxycholate; 5,6,7,8-Tetrahydrofolate; Thiamin; L-threonine; Thymidine; L-tryptophan; L-tyrosine; uracil; L-valine; Xanthine; aldehydo-D-xylose; Zinc.